Pathway: Tyrosine metabolism - Rhizobium sp. S41
KEGG pathway rhv00350
Organism: Rhizobium sp. S41 (Prokaryotes > Bacteria > Alphaproteobacteria > Rhizobium)
Genes are placed on KEGG's reference pathway by orthology. The organism may not use every step.
Class: Metabolism > Amino acid metabolism

## Reactions
L-Tyrosine <=> 3-(4-Hydroxyphenyl)pyruvate. L-Tyrosine + 2-Oxoglutarate <=> 3-(4-Hydroxyphenyl)pyruvate + L-Glutamate (R00734, EC 2.6.1.1, 2.6.1.9). Catalysed by aspartate aminotransferase: BA939_05410; histidinol-phosphate aminotransferase: BA939_14265, BA939_24025.
3-Fumarylpyruvate => Pyruvate + Fumarate. 3-Fumarylpyruvate + H2O <=> Fumarate + Pyruvate (R01085, EC 3.7.1.20). Catalysed by fumarylpyruvate hydrolase: BA939_01940.
2,4-Dihydroxyhept-2-enedioate => Succinate semialdehyde. Succinate semialdehyde + Pyruvate <=> 2,4-Dihydroxyhept-2-enedioate (R01647, EC 4.1.2.52). Catalysed by 4-hydroxy-2-oxoheptanedioate aldolase: BA939_14280.
Succinate semialdehyde => Succinate. Succinate semialdehyde + NAD+ + H2O <=> Succinate + NADH + H+ (R00713, EC 1.2.1.16). Catalysed by succinate-semialdehyde dehydrogenase / glutarate-semialdehyde dehydrogenase: gabD (BA939_19070), BA939_24545, gabD (BA939_25180).
Succinate semialdehyde => Succinate. Succinate semialdehyde + NADP+ + H2O <=> Succinate + NADPH + H+ (R00714, EC 1.2.1.16, 1.2.1.79). Catalysed by succinate-semialdehyde dehydrogenase / glutarate-semialdehyde dehydrogenase: gabD, BA939_24545.
3,4-Dihydroxyphenylethyleneglycol <=> 3,4-Dihydroxymandelaldehyde. 3,4-Dihydroxyphenylethyleneglycol + NAD+ <=> 3,4-Dihydroxymandelaldehyde + NADH + H+ (R04880, EC 1.1.1.1). Catalysed by S-(hydroxymethyl)glutathione dehydrogenase / alcohol dehydrogenase: BA939_02975; alcohol dehydrogenase, propanol-preferring: BA939_05195, BA939_12060.
